Glyoxylate Metabolism in Methylocystis bryophila
Subsystem of iXL608_Methylocystis bryophila (xinlia/GEM_iXL608), a genome-scale metabolic model of Methylocystis bryophila. It holds 3 reactions and 4 genes.
The model file names no subsystems; reactions are grouped by the subsystem or pathway that their identifiers have in BiGG, VMH, KEGG or MetaCyc, so a group may be only a fragment of its pathway.

- L 4 Hydroxyglutamate semialdehyde + H2O + Nicotinamide adenine dinucleotide -> L erythro 4 Hydroxyglutamate + 2 H+ + Nicotinamide adenine dinucleotide - reduced in the cytosol. 4HGLSD (EC 1.2.1.88), encoded by DSM21852_34070.
- Glyoxylate + H+ + Nicotinamide adenine dinucleotide - reduced -> Glycolate + Nicotinamide adenine dinucleotide in the cytosol. Glycolate dehydrogenase (NAD) (EC 1.1.1.26, 1.1.1.29, 1.1.1.79), encoded by DSM21852_10780 or DSM21852_20510.
- Oxalate + ATP + Coenzyme A -> Oxalyl-CoA + AMP + Diphosphate in the cytosol. OXACOAL (EC 6.2.1.8), encoded by DSM21852_27460.